One subsystem of Path2Models BMID000000141267, a genome-scale metabolic model of Hydrogenobacter thermophilus (strain DSM 6534 / IAM 12695 / TK-6): 24 reactions and 17 genes.
The model assigns no subsystems; reactions are grouped by the KEGG pathway of their KEGG reaction, so a group may be only a fragment of its pathway. Arrows are two-way because the pipeline did not curate directions.

1. R03898, EC 4.2.1.35
   H2O + citraconate(2-) ⇌ D-erythro-3-methylmalate(2-)  (intracellular)
   Genes: HTH_0690
   KEGG R03898

2. (2R,3S)-3-methylmalate:NAD+ oxidoreductase, EC 1.1.1.85, 1.1.1.n5
   NADH(2-) + CO(2) + 2-oxobutanoate ⇌ D-erythro-3-methylmalate(2-) + NAD(+)  (intracellular)
   Genes: HTH_1526
   KEGG R00994

3. 3-Isopropylmalate:NAD+ oxidoreductase, EC 1.1.1.85
   H(+) + NADH(2-) + (2S)-2-isopropyl-3-oxosuccinate(2-) ⇌ NAD(+) + (2R,3S)-3-isopropylmalate(2-)  (intracellular)
   Genes: HTH_1526 or MetaCyc_GC72_1686_MONOMER
   KEGG R04426

4. 3-Isopropylmalate hydro-lyase, EC 4.2.1.33
   (2R,3S)-3-isopropylmalate(2-) ⇌ 2-isopropylmaleate(2-) + H2O  (intracellular)
   Genes: HTH_0690 or MetaCyc_GC72_1687_MONOMER or MetaCyc_GC72_1688_MONOMER
   KEGG R04001

5. 2-Isopropylmalate hydro-lyase, EC 4.2.1.33
   (2S)-2-isopropylmalate(2-) ⇌ 2-isopropylmaleate(2-) + H2O  (intracellular)
   Genes: HTH_0690 or MetaCyc_GC72_1687_MONOMER or MetaCyc_GC72_1688_MONOMER
   KEGG R03968

6. L-leucine:NAD+ oxidoreductase (deaminating), EC 1.4.1.9
   H(+) + NADH(2-) + NH4(+) + 4-methyl-2-oxopentanoate ⇌ L-leucine zwitterion + H2O + NAD(+)  (intracellular)
   Genes: HTH_0234
   KEGG R01088

7. L-Leucine:2-oxoglutarate aminotransferase, EC 2.6.1.42, 2.6.1.6, 2.6.1.67
   4-methyl-2-oxopentanoate + L-glutamate ⇌ L-leucine zwitterion + 2-oxoglutarate  (intracellular)
   Genes: HTH_0234 or MetaCyc_GC72_372_MONOMER
   KEGG R01090

8. L-Valine:2-oxoglutarate aminotransferase, EC 2.6.1.42, 2.6.1.6
   3-methyl-2-oxobutanoate + L-glutamate ⇌ L-valine zwitterion + 2-oxoglutarate  (intracellular)
   Genes: HTH_0234
   KEGG R01214

9. L-Isoleucine:2-oxoglutarate aminotransferase, EC 2.6.1.42, 2.6.1.67
   2-oxoglutarate + L-isoleucine zwitterion ⇌ (S)-3-methyl-2-oxovalerate + L-glutamate  (intracellular)
   Genes: HTH_0234 or MetaCyc_GC72_372_MONOMER
   KEGG R02199

10. (R)-2,3-Dihydroxy-3-methylpentanoate hydro-lyase, EC 4.2.1.9
   H2O + (S)-3-methyl-2-oxovalerate ⇌ (2R,3R)-2,3-dihydroxy-3-methylpentanoate  (intracellular)
   Genes: HTH_0098 or MetaCyc_GC72_1664_MONOMER
   KEGG R05070

11. (R)-2,3-Dihydroxy-3-methylpentanoate:NADP+ oxidoreductase (isomerizing), EC 1.1.1.86
   H(+) + (R)-3-hydroxy-3-methyl-2-oxopentanoate + NADPH ⇌ (2R,3R)-2,3-dihydroxy-3-methylpentanoate + NADP(+)  (intracellular)
   Genes: HTH_1630
   KEGG R05068

12. (R)-2,3-Dihydroxy-3-methylbutanoate:NADP+ oxidoreductase (isomerizing), EC 1.1.1.86
   H(+) + 3-hydroxy-3-methyl-2-oxobutanoate + NADPH ⇌ NADP(+) + 2,3-dihydroxy-3-methylbutanoate  (intracellular)
   Genes: HTH_1630
   KEGG R04440

13. 2,3-Dihydroxy-3-methylbutanoate hydro-lyase, EC 4.2.1.9
   2,3-dihydroxy-3-methylbutanoate ⇌ H2O + 3-methyl-2-oxobutanoate  (intracellular)
   Genes: HTH_0098 or MetaCyc_GC72_1664_MONOMER
   KEGG R01209, R04441

14. acetyl-CoA:3-methyl-2-oxobutanoate C-acetyltransferase (thioester-hydrolysing, carboxymethyl-forming), EC 2.3.3.13, 4.1.3.12
   H2O + acetyl-CoA(4-) + 3-methyl-2-oxobutanoate ⇌ H(+) + CoA + (2S)-2-isopropylmalate(2-)  (intracellular)
   Genes: HTH_0813 or HTH_1361 or MetaCyc_GC72_1685_MONOMER
   KEGG R01213

15. L-Valine:pyruvate aminotransferase, EC 2.6.1.66
   3-methyl-2-oxobutanoate + L-alanine zwitterion ⇌ L-valine zwitterion + pyruvate  (intracellular)
   Genes: HTH_0234
   KEGG R01215

16. pyruvate:2-oxobutanoate acetaldehydetransferase (decarboxylating), EC 2.2.1.6, 4.1.3.18
   H(+) + 2-oxobutanoate + pyruvate ⇌ (S)-2-hydroxy-2-ethyl-3-oxobutanoate + CO(2)  (intracellular)
   Genes: HTH_0637 or HTH_0638
   KEGG R08648

17. (S)-2-Aceto-2-hydroxybutanoate:NADP+ oxidoreductase (isomerizing), EC 1.1.1.86, 5.4.99.3
   (S)-2-hydroxy-2-ethyl-3-oxobutanoate ⇌ (R)-3-hydroxy-3-methyl-2-oxopentanoate  (intracellular)
   Genes: HTH_1630
   KEGG R05069

18. pyruvate:pyruvate acetaldehydetransferase (decarboxylating), EC 2.2.1.6, 4.1.3.18
   H(+) + 2 pyruvate ⇌ CO(2) + 2-acetyllactate  (intracellular)
   Genes: HTH_0637 or HTH_0638 or MetaCyc_GC72_1662_MONOMER or MetaCyc_GC72_1665_MONOMER
   KEGG R00006, R00226

19. 2-Acetolactate methylmutase, EC 1.1.1.86, 5.4.99.3
   3-hydroxy-3-methyl-2-oxobutanoate ⇌ 2-acetyllactate  (intracellular)
   Genes: HTH_1630
   KEGG R03052, R05071

20. R01652, EC 1.1.1.85
   H(+) + (2S)-2-isopropyl-3-oxosuccinate(2-) ⇌ CO(2) + 4-methyl-2-oxopentanoate  (intracellular)
   Genes: HTH_1526
   KEGG R01652

21. L-Valine:NAD+ oxidoreductase(deaminating), EC 1.4.1.23, 1.4.1.9
   H(+) + NADH(2-) + NH4(+) + 3-methyl-2-oxobutanoate ⇌ L-valine zwitterion + H2O + NAD(+)  (intracellular)
   Genes: HTH_0234
   KEGG R01434

22. L-Isoleucine:NAD+ oxidoreductase(deaminating), EC 1.4.1.9
   H2O + L-isoleucine zwitterion + NAD(+) ⇌ H(+) + NADH(2-) + NH4(+) + (S)-3-methyl-2-oxovalerate  (intracellular)
   Genes: HTH_0234
   KEGG R02196

23. L-threonine ammonia-lyase (2-oxobutanoate-forming), EC 4.3.1.19
   NH4(+) + 2-oxobutanoate ⇌ L-threonine zwitterion  (intracellular)
   KEGG R00996

24. (R)-2-Methylmalate hydro-lyase, EC 4.2.1.35
   H2O + citraconate(2-) ⇌ D-citramalate(2-)  (intracellular)
   Genes: HTH_0690
   KEGG R03896

Genes: HTH_0234, MetaCyc_GC72_372_MONOMER, HTH_0690, HTH_1526, HTH_1630, MetaCyc_GC72_1687_MONOMER, MetaCyc_GC72_1688_MONOMER, MetaCyc_GC72_1686_MONOMER, HTH_0813, HTH_1361, MetaCyc_GC72_1685_MONOMER, HTH_0098, MetaCyc_GC72_1664_MONOMER, HTH_0637, HTH_0638, MetaCyc_GC72_1662_MONOMER, MetaCyc_GC72_1665_MONOMER

Subsystem: Valine, leucine and isoleucine biosynthesis